AGORA 1.03 Campylobacter curvus 525.92: Glutamate metabolism
Organism: Campylobacter curvus 525.92
4 reactions and 4 genes.

reaction | equation | compartment | EC | gene rule | PMID
D-alanine transaminase | 2-Oxoglutarate + D-alanine ⇌ D-Glutamate + pyruvate | cytosol | 2.6.1.21 | 360105.10.peg.1181 | -
glutamate racemase | D-Glutamate ⇌ L-glutamate(1-) | cytosol | 5.1.1.3 | 360105.10.peg.1076 | -
Glutamine Synthetase | ATP + L-glutamate(1-) + Ammonium → ADP + L-glutamine + H+ + phosphate | cytosol | 6.3.1.2 | 360105.10.peg.1345 | -
glutamate dehydrogenase (NADP) | L-glutamate(1-) + H2O + NADP+ ⇌ 2-Oxoglutarate + H+ + NADPH + Ammonium | cytosol | 1.4.1.13, 1.4.1.3, 1.4.1.4 | 360105.10.peg.276 | -

Genes: 360105.10.peg.1181, 360105.10.peg.1345, 360105.10.peg.276, 360105.10.peg.1076